One subsystem of GCA_025147485.1 (dienerlab/2026_strain_course), a genome-scale metabolic model of an organism or community that the file does not name: 7 reactions and 2 genes.

reaction | equation | compartment | EC | gene rule | PMID
fumarate reductase | Fumarate + Menaquinol 8 -> Succinate + Menaquinone 8 | cytosol | 1.3.5.1 | CP102263_1_833 or CP102263_1_940 | -
fumarate reductase complex (i.e. FRD, involved in anaerobic respiration, repressed in aerobic respiration) | Succinate + Ubiquinone-8 -> Fumarate + Ubiquinol-8 | cytosol | 1.3.5.1 | CP102263_1_833 or CP102263_1_940 | -
fumarate reductase | Fumarate + 2-Demethylmenaquinol 8 -> Succinate + 2-Demethylmenaquinone 8 | cytosol | 1.3.5.1 | CP102263_1_833 or CP102263_1_940 | -
Succinic dehydrogenase | Succinate + Ubiquinone-6 -> Fumarate + Ubiquinol-6 | cytosol | 1.3.5.1 | CP102263_1_833 or CP102263_1_940 | -
fumarate reductase | Fumarate + Menaquinol6 -> Succinate + Menaquinone6 | cytosol | 1.3.5.1 | CP102263_1_833 or CP102263_1_940 | -
succinate dehydrogenase (menaquinol 7:0 proton) | Fumarate [cytosol] + mql7 [extracellular space] <-> Succinate [cytosol] + Menaquinone 7 [extracellular space] | several | 1.3.5.1 | CP102263_1_833 or CP102263_1_940 | -
succinate dehydrogenase (methylmenaquinol 7: 0proton) | Fumarate [cytosol] + methymenaquinol 7 [extracellular space] -> Succinate [cytosol] + methylmenaquinone 7 [extracellular space] | several | 1.3.5.1 | CP102263_1_833 or CP102263_1_940 | -

Genes: CP102263_1_833, CP102263_1_940

Subsystem: succinate to cytochrome bo oxidase electron transfer